Metabolic pathways - Candidatus Solibacter usitatus (part 1 of 8)
KEGG pathway sus01100
Organism: Candidatus Solibacter usitatus (Prokaryotes > Bacteria > Acidobacteriota > Solibacter)
Projected from a reference pathway through KEGG orthologs, so not all of it need apply to this organism.
Class: Pathway map

## Fatty acid biosynthesis, elongation (module M00083, complete in this genome)
1) Acetyl-[acyl-carrier protein] + Malonyl-[acyl-carrier protein] <=> Acetoacetyl-[acp]. Acetyl-[acyl-carrier protein] + Malonyl-[acyl-carrier protein] <=> Acetoacetyl-[acp] + CO2 + Acyl-carrier protein (R04355, EC 2.3.1.179). Catalysed by 3-oxoacyl-[acyl-carrier-protein] synthase II: Acid_1167, Acid_1914, Acid_3547.
2) Acetoacetyl-[acp] <=> (3R)-3-Hydroxybutanoyl-[acyl-carrier protein]. (3R)-3-Hydroxybutanoyl-[acyl-carrier protein] + NADP+ <=> Acetoacetyl-[acp] + NADPH + H+ (R04533, EC 1.1.1.100). Catalysed by 3-oxoacyl-[acyl-carrier protein] reductase: Acid_1362, Acid_1383, Acid_1849, Acid_2442, Acid_2700, Acid_3944, Acid_3962, Acid_4255, Acid_6580, Acid_7390, Acid_7473.
3) (3R)-3-Hydroxybutanoyl-[acyl-carrier protein] <=> But-2-enoyl-[acyl-carrier protein]. (3R)-3-Hydroxybutanoyl-[acyl-carrier protein] <=> But-2-enoyl-[acyl-carrier protein] + H2O (R04428, EC 4.2.1.59). Catalysed by 3-hydroxyacyl-[acyl-carrier-protein] dehydratase: Acid_6202.
4) But-2-enoyl-[acyl-carrier protein] <=> Butyryl-[acp]. Butyryl-[acp] + NAD+ <=> But-2-enoyl-[acyl-carrier protein] + NADH + H+ (R04429, EC 1.3.1.9). Catalysed by enoyl-[acyl-carrier protein] reductase I: Acid_7802. Alternatively: Butyryl-[acp] + NADP+ <=> But-2-enoyl-[acyl-carrier protein] + NADPH + H+ (R04430, EC 1.3.1.10, 1.3.1.104). Catalysed by enoyl-[acyl-carrier protein] reductase I: Acid_7802; enoyl-[acyl-carrier protein] reductase III: Acid_2156.
5) Butyryl-[acp] + Malonyl-[acyl-carrier protein] <=> 3-Oxohexanoyl-[acp]. Butyryl-[acp] + Malonyl-[acyl-carrier protein] <=> 3-Oxohexanoyl-[acp] + CO2 + Acyl-carrier protein (R04952, EC 2.3.1.179). Catalysed by 3-oxoacyl-[acyl-carrier-protein] synthase II: Acid_1167, Acid_1914, Acid_3547.
6) 3-Oxohexanoyl-[acp] <=> (3R)-3-Hydroxyhexanoyl-[acyl-carrier protein]. (3R)-3-Hydroxyhexanoyl-[acyl-carrier protein] + NADP+ <=> 3-Oxohexanoyl-[acp] + NADPH + H+ (R04953, EC 1.1.1.100). Catalysed by 3-oxoacyl-[acyl-carrier protein] reductase: Acid_1362, Acid_1383, Acid_1849, Acid_2442, Acid_2700, Acid_3944, Acid_3962, Acid_4255, Acid_6580, Acid_7390, Acid_7473.
7) (3R)-3-Hydroxyhexanoyl-[acyl-carrier protein] <=> trans-Hex-2-enoyl-[acp]. (3R)-3-Hydroxyhexanoyl-[acyl-carrier protein] <=> trans-Hex-2-enoyl-[acp] + H2O (R04954, EC 4.2.1.59). Catalysed by 3-hydroxyacyl-[acyl-carrier-protein] dehydratase: Acid_6202.
8) trans-Hex-2-enoyl-[acp] <=> Hexanoyl-[acp]. Hexanoyl-[acp] + NAD+ <=> trans-Hex-2-enoyl-[acp] + NADH + H+ (R04955, EC 1.3.1.9). Catalysed by enoyl-[acyl-carrier protein] reductase I: Acid_7802. Alternatively: Hexanoyl-[acp] + NADP+ <=> trans-Hex-2-enoyl-[acp] + NADPH + H+ (R04956, EC 1.3.1.10, 1.3.1.104). Catalysed by enoyl-[acyl-carrier protein] reductase I: Acid_7802; enoyl-[acyl-carrier protein] reductase III: Acid_2156.
9) Hexanoyl-[acp] + Malonyl-[acyl-carrier protein] <=> 3-Oxooctanoyl-[acp]. Hexanoyl-[acp] + Malonyl-[acyl-carrier protein] <=> 3-Oxooctanoyl-[acp] + CO2 + Acyl-carrier protein (R04957, EC 2.3.1.179). Catalysed by 3-oxoacyl-[acyl-carrier-protein] synthase II: Acid_1167, Acid_1914, Acid_3547.
10) 3-Oxooctanoyl-[acp] <=> (3R)-3-Hydroxyoctanoyl-[acyl-carrier protein]. (3R)-3-Hydroxyoctanoyl-[acyl-carrier protein] + NADP+ <=> 3-Oxooctanoyl-[acp] + NADPH + H+ (R04536, EC 1.1.1.100). Catalysed by 3-oxoacyl-[acyl-carrier protein] reductase: Acid_1362, Acid_1383, Acid_1849, Acid_2442, Acid_2700, Acid_3944, Acid_3962, Acid_4255, Acid_6580, Acid_7390, Acid_7473.
11) (3R)-3-Hydroxyoctanoyl-[acyl-carrier protein] <=> trans-Oct-2-enoyl-[acp]. (3R)-3-Hydroxyoctanoyl-[acyl-carrier protein] <=> trans-Oct-2-enoyl-[acp] + H2O (R04537, EC 4.2.1.59). Catalysed by 3-hydroxyacyl-[acyl-carrier-protein] dehydratase: Acid_6202.
12) trans-Oct-2-enoyl-[acp] <=> Octanoyl-[acp]. Octanoyl-[acp] + NAD+ <=> trans-Oct-2-enoyl-[acp] + NADH + H+ (R04958, EC 1.3.1.9). Catalysed by enoyl-[acyl-carrier protein] reductase I: Acid_7802. Alternatively: Octanoyl-[acp] + NADP+ <=> trans-Oct-2-enoyl-[acp] + NADPH + H+ (R04959, EC 1.3.1.10, 1.3.1.104). Catalysed by enoyl-[acyl-carrier protein] reductase I: Acid_7802; enoyl-[acyl-carrier protein] reductase III: Acid_2156.
13) Octanoyl-[acp] + Malonyl-[acyl-carrier protein] <=> 3-Oxodecanoyl-[acp]. Octanoyl-[acp] + Malonyl-[acyl-carrier protein] <=> 3-Oxodecanoyl-[acp] + CO2 + Acyl-carrier protein (R04960, EC 2.3.1.179). Catalysed by 3-oxoacyl-[acyl-carrier-protein] synthase II: Acid_1167, Acid_1914, Acid_3547.
14) 3-Oxodecanoyl-[acp] <=> (3R)-3-Hydroxydecanoyl-[acyl-carrier protein]. (3R)-3-Hydroxydecanoyl-[acyl-carrier protein] + NADP+ <=> 3-Oxodecanoyl-[acp] + NADPH (R04534, EC 1.1.1.100). Catalysed by 3-oxoacyl-[acyl-carrier protein] reductase: Acid_1362, Acid_1383, Acid_1849, Acid_2442, Acid_2700, Acid_3944, Acid_3962, Acid_4255, Acid_6580, Acid_7390, Acid_7473.
15) (3R)-3-Hydroxydecanoyl-[acyl-carrier protein] <=> trans-Dec-2-enoyl-[acp]. (3R)-3-Hydroxydecanoyl-[acyl-carrier protein] <=> trans-Dec-2-enoyl-[acp] + H2O (R04535, EC 4.2.1.59). Catalysed by 3-hydroxyacyl-[acyl-carrier-protein] dehydratase: Acid_6202.
16) trans-Dec-2-enoyl-[acp] <=> Decanoyl-[acp]. Decanoyl-[acp] + NAD+ <=> trans-Dec-2-enoyl-[acp] + NADH + H+ (R04961, EC 1.3.1.9). Catalysed by enoyl-[acyl-carrier protein] reductase I: Acid_7802. Alternatively: Decanoyl-[acp] + NADP+ <=> trans-Dec-2-enoyl-[acp] + NADPH + H+ (R04962, EC 1.3.1.10, 1.3.1.104). Catalysed by enoyl-[acyl-carrier protein] reductase I: Acid_7802; enoyl-[acyl-carrier protein] reductase III: Acid_2156.
17) Decanoyl-[acp] + Malonyl-[acyl-carrier protein] <=> 3-Oxododecanoyl-[acp]. Decanoyl-[acp] + Malonyl-[acyl-carrier protein] <=> 3-Oxododecanoyl-[acp] + CO2 + Acyl-carrier protein (R04963, EC 2.3.1.179). Catalysed by 3-oxoacyl-[acyl-carrier-protein] synthase II: Acid_1167, Acid_1914, Acid_3547.
18) 3-Oxododecanoyl-[acp] <=> (3R)-3-Hydroxydodecanoyl-[acyl-carrier protein]. (3R)-3-Hydroxydodecanoyl-[acyl-carrier protein] + NADP+ <=> 3-Oxododecanoyl-[acp] + NADPH + H+ (R04964, EC 1.1.1.100). Catalysed by 3-oxoacyl-[acyl-carrier protein] reductase: Acid_1362, Acid_1383, Acid_1849, Acid_2442, Acid_2700, Acid_3944, Acid_3962, Acid_4255, Acid_6580, Acid_7390, Acid_7473.
19) (3R)-3-Hydroxydodecanoyl-[acyl-carrier protein] <=> trans-Dodec-2-enoyl-[acp]. (3R)-3-Hydroxydodecanoyl-[acyl-carrier protein] <=> trans-Dodec-2-enoyl-[acp] + H2O (R04965, EC 4.2.1.59). Catalysed by 3-hydroxyacyl-[acyl-carrier-protein] dehydratase: Acid_6202.
20) trans-Dodec-2-enoyl-[acp] <=> Dodecanoyl-[acyl-carrier protein]. Dodecanoyl-[acyl-carrier protein] + NAD+ <=> trans-Dodec-2-enoyl-[acp] + NADH + H+ (R04724, EC 1.3.1.9). Catalysed by enoyl-[acyl-carrier protein] reductase I: Acid_7802. Alternatively: Dodecanoyl-[acyl-carrier protein] + NADP+ <=> trans-Dodec-2-enoyl-[acp] + NADPH + H+ (R04725, EC 1.3.1.10, 1.3.1.104). Catalysed by enoyl-[acyl-carrier protein] reductase I: Acid_7802; enoyl-[acyl-carrier protein] reductase III: Acid_2156.
21) Dodecanoyl-[acyl-carrier protein] + Malonyl-[acyl-carrier protein] <=> 3-Oxotetradecanoyl-[acp]. Dodecanoyl-[acyl-carrier protein] + Malonyl-[acyl-carrier protein] <=> 3-Oxotetradecanoyl-[acp] + CO2 + Acyl-carrier protein (R04726, EC 2.3.1.179). Catalysed by 3-oxoacyl-[acyl-carrier-protein] synthase II: Acid_1167, Acid_1914, Acid_3547.
22) 3-Oxotetradecanoyl-[acp] <=> (3R)-3-Hydroxytetradecanoyl-[acyl-carrier protein]. (3R)-3-Hydroxytetradecanoyl-[acyl-carrier protein] + NADP+ <=> 3-Oxotetradecanoyl-[acp] + NADPH + H+ (R04566, EC 1.1.1.100). Catalysed by 3-oxoacyl-[acyl-carrier protein] reductase: Acid_1362, Acid_1383, Acid_1849, Acid_2442, Acid_2700, Acid_3944, Acid_3962, Acid_4255, Acid_6580, Acid_7390, Acid_7473.
23) (3R)-3-Hydroxytetradecanoyl-[acyl-carrier protein] <=> trans-Tetradec-2-enoyl-[acp]. (3R)-3-Hydroxytetradecanoyl-[acyl-carrier protein] <=> trans-Tetradec-2-enoyl-[acp] + H2O (R04568, EC 4.2.1.59). Catalysed by 3-hydroxyacyl-[acyl-carrier-protein] dehydratase: Acid_6202.
24) trans-Tetradec-2-enoyl-[acp] <=> Tetradecanoyl-[acp]. Tetradecanoyl-[acp] + NAD+ <=> trans-Tetradec-2-enoyl-[acp] + NADH + H+ (R04966, EC 1.3.1.9). Catalysed by enoyl-[acyl-carrier protein] reductase I: Acid_7802. Alternatively: Tetradecanoyl-[acp] + NADP+ <=> trans-Tetradec-2-enoyl-[acp] + NADPH + H+ (R04967, EC 1.3.1.10, 1.3.1.104). Catalysed by enoyl-[acyl-carrier protein] reductase I: Acid_7802; enoyl-[acyl-carrier protein] reductase III: Acid_2156.
25) Tetradecanoyl-[acp] + Malonyl-[acyl-carrier protein] <=> 3-Oxohexadecanoyl-[acp]. Tetradecanoyl-[acp] + Malonyl-[acyl-carrier protein] <=> 3-Oxohexadecanoyl-[acp] + CO2 + Acyl-carrier protein (R04968, EC 2.3.1.179). Catalysed by 3-oxoacyl-[acyl-carrier-protein] synthase II: Acid_1167, Acid_1914, Acid_3547.
26) 3-Oxohexadecanoyl-[acp] <=> (3R)-3-Hydroxypalmitoyl-[acyl-carrier protein]. (3R)-3-Hydroxypalmitoyl-[acyl-carrier protein] + NADP+ <=> 3-Oxohexadecanoyl-[acp] + NADPH + H+ (R04543, EC 1.1.1.100). Catalysed by 3-oxoacyl-[acyl-carrier protein] reductase: Acid_1362, Acid_1383, Acid_1849, Acid_2442, Acid_2700, Acid_3944, Acid_3962, Acid_4255, Acid_6580, Acid_7390, Acid_7473.
27) (3R)-3-Hydroxypalmitoyl-[acyl-carrier protein] <=> trans-Hexadec-2-enoyl-[acp]. (3R)-3-Hydroxypalmitoyl-[acyl-carrier protein] <=> trans-Hexadec-2-enoyl-[acp] + H2O (R04544, EC 4.2.1.59). Catalysed by 3-hydroxyacyl-[acyl-carrier-protein] dehydratase: Acid_6202.
28) trans-Hexadec-2-enoyl-[acp] <=> Hexadecanoyl-[acp]. Hexadecanoyl-[acp] + NAD+ <=> trans-Hexadec-2-enoyl-[acp] + NADH + H+ (R04969, EC 1.3.1.9). Catalysed by enoyl-[acyl-carrier protein] reductase I: Acid_7802. Alternatively: Hexadecanoyl-[acp] + NADP+ <=> trans-Hexadec-2-enoyl-[acp] + NADPH + H+ (R04970, EC 1.3.1.10, 1.3.1.104). Catalysed by enoyl-[acyl-carrier protein] reductase I: Acid_7802; enoyl-[acyl-carrier protein] reductase III: Acid_2156.

## Citrate cycle (TCA cycle, Krebs cycle) (module M00009, complete in this genome)
1) Acetyl-CoA + Oxaloacetate <=> Citrate. Citrate + CoA <=> Acetyl-CoA + H2O + Oxaloacetate (R00351, EC 2.3.3.1, 2.3.3.5). Catalysed by citrate synthase: Acid_1653, Acid_3102; 2-methylcitrate synthase: Acid_4792.
2) Citrate <=> Isocitrate. Citrate <=> cis-Aconitate + H2O (R01325, EC 4.2.1.3). Catalysed by aconitate hydratase A / 2-methylisocitrate dehydratase: Acid_1291. Then: Isocitrate <=> cis-Aconitate + H2O (R01900, EC 4.2.1.3). Catalysed by aconitate hydratase A / 2-methylisocitrate dehydratase: Acid_1291. Alternatively: Citrate <=> Isocitrate (R01324, EC 4.2.1.3). Catalysed by aconitate hydratase A / 2-methylisocitrate dehydratase: Acid_1291.
3) Isocitrate <=> 2-Oxoglutarate. Isocitrate + NADP+ <=> Oxalosuccinate + NADPH + H+ (R01899, EC 1.1.1.42). Catalysed by isocitrate dehydrogenase: Acid_2824. Then: Oxalosuccinate <=> 2-Oxoglutarate + CO2 (R00268, EC 1.1.1.42). Catalysed by isocitrate dehydrogenase: Acid_2824. Alternatively: Isocitrate + NADP+ <=> 2-Oxoglutarate + CO2 + NADPH + H+ (R00267, EC 1.1.1.42). Catalysed by isocitrate dehydrogenase: Acid_2824. Alternatively: Isocitrate + NAD+ <=> 2-Oxoglutarate + CO2 + NADH + H+ (R00709, EC 1.1.1.41). Catalysed by isocitrate dehydrogenase (NAD+): Acid_7350.
4) 2-Oxoglutarate + Enzyme N6-(lipoyl)lysine => [Dihydrolipoyllysine-residue succinyltransferase] S-succinyldihydrolipoyllysine. 2-Oxoglutarate + Thiamin diphosphate <=> 3-Carboxy-1-hydroxypropyl-ThPP + CO2 (R00621, EC 1.2.4.2). Catalysed by multifunctional 2-oxoglutarate metabolism enzyme: Acid_5307. Then: 3-Carboxy-1-hydroxypropyl-ThPP + Enzyme N6-(lipoyl)lysine <=> [Dihydrolipoyllysine-residue succinyltransferase] S-succinyldihydrolipoyllysine + Thiamin diphosphate (R03316, EC 1.2.4.2). Catalysed by multifunctional 2-oxoglutarate metabolism enzyme: Acid_5307. Alternatively: 2-Oxoglutarate + Enzyme N6-(lipoyl)lysine <=> [Dihydrolipoyllysine-residue succinyltransferase] S-succinyldihydrolipoyllysine + CO2 (R01700, EC 1.2.4.2). Catalysed by multifunctional 2-oxoglutarate metabolism enzyme: Acid_5307.
5) [Dihydrolipoyllysine-residue succinyltransferase] S-succinyldihydrolipoyllysine => Succinyl-CoA + Enzyme N6-(dihydrolipoyl)lysine. Succinyl-CoA + Enzyme N6-(dihydrolipoyl)lysine <=> CoA + [Dihydrolipoyllysine-residue succinyltransferase] S-succinyldihydrolipoyllysine (R02570, EC 2.3.1.61). Catalysed by multifunctional 2-oxoglutarate metabolism enzyme: Acid_5307.
6) Enzyme N6-(dihydrolipoyl)lysine <=> Enzyme N6-(lipoyl)lysine. Enzyme N6-(dihydrolipoyl)lysine + NAD+ <=> Enzyme N6-(lipoyl)lysine + NADH + H+ (R07618, EC 1.8.1.4). Catalysed by dihydrolipoyl dehydrogenase: Acid_0912.
* Alternative to steps 4-5: 2-Oxoglutarate <=> Succinyl-CoA. 2 Reduced ferredoxin + Succinyl-CoA + CO2 + 2 H+ <=> 2 Oxidized ferredoxin + 2-Oxoglutarate + CoA (R01197, EC 1.2.7.11, 1.2.7.3). Catalysed by 2-oxoglutarate/2-oxoacid ferredoxin oxidoreductase subunit alpha: Acid_6988, Acid_7693; 2-oxoglutarate/2-oxoacid ferredoxin oxidoreductase subunit beta: Acid_6989, Acid_7692; 2-oxoglutarate ferredoxin oxidoreductase subunit delta: Acid_1872, Acid_6987; 2-oxoglutarate ferredoxin oxidoreductase subunit gamma: Acid_6990.
7) Succinyl-CoA <=> Succinate. ATP + Succinate + CoA <=> ADP + Orthophosphate + Succinyl-CoA (R00405, EC 6.2.1.5). Catalysed by succinyl-CoA synthetase alpha subunit: Acid_3377; succinyl-CoA synthetase beta subunit: Acid_3378.
8) Succinate <=> Fumarate. Quinone + Succinate <=> Hydroquinone + Fumarate (R02164, EC 1.3.5.1). Catalysed by succinate dehydrogenase flavoprotein subunit: Acid_7402; succinate dehydrogenase iron-sulfur subunit: Acid_7403; succinate dehydrogenase cytochrome b subunit: Acid_7401.
9) Fumarate <=> (S)-Malate. (S)-Malate <=> Fumarate + H2O (R01082, EC 4.2.1.2). Catalysed by fumarate hydratase, class I: Acid_5423; fumarate hydratase, class II: Acid_4293.
10) (S)-Malate <=> Oxaloacetate. (S)-Malate + NAD+ <=> Oxaloacetate + NADH + H+ (R00342, EC 1.1.1.37). Catalysed by malate dehydrogenase: Acid_1549.

## Pentose phosphate pathway (Pentose phosphate cycle) (module M00004, complete in this genome)
1) beta-D-Glucose 6-phosphate <=> D-Glucono-1,5-lactone 6-phosphate. beta-D-Glucose 6-phosphate + NADP+ <=> D-Glucono-1,5-lactone 6-phosphate + NADPH + H+ (R02736, EC 1.1.1.363, 1.1.1.49). Catalysed by glucose-6-phosphate 1-dehydrogenase: Acid_5281. Alternatively: beta-D-Glucose 6-phosphate + NAD+ <=> D-Glucono-1,5-lactone 6-phosphate + NADH + H+ (R10907, EC 1.1.1.363). Catalysed by glucose-6-phosphate 1-dehydrogenase: Acid_5281.
2) D-Glucono-1,5-lactone 6-phosphate <=> 6-Phospho-D-gluconate. D-Glucono-1,5-lactone 6-phosphate + H2O <=> 6-Phospho-D-gluconate (R02035, EC 3.1.1.31). Catalysed by 6-phosphogluconolactonase: Acid_5279; 6-phosphogluconolactonase: Acid_2783, Acid_6335.
3) 6-Phospho-D-gluconate <=> D-Ribulose 5-phosphate. 6-Phospho-D-gluconate + NADP+ <=> D-Ribulose 5-phosphate + CO2 + NADPH + H+ (R01528, EC 1.1.1.44). Catalysed by 6-phosphogluconate dehydrogenase: Acid_1206, Acid_7082. Alternatively: 6-Phospho-D-gluconate + NAD+ <=> D-Ribulose 5-phosphate + CO2 + NADH + H+ (R10221, EC 1.1.1.343). Catalysed by 6-phosphogluconate dehydrogenase: Acid_1206, Acid_7082.
4) D-Ribulose 5-phosphate <=> D-Xylulose 5-phosphate (R01529, EC 5.1.3.1). Catalysed by ribulose-phosphate 3-epimerase: Acid_3191.
5) From the product of step 3: D-Ribulose 5-phosphate <=> D-Ribose 5-phosphate. D-Ribose 5-phosphate <=> D-Ribulose 5-phosphate (R01056, EC 5.3.1.6). Catalysed by ribose 5-phosphate isomerase B: Acid_0828, Acid_2204, Acid_7018.
6) D-Ribose 5-phosphate + D-Xylulose 5-phosphate <=> Sedoheptulose 7-phosphate + D-Glyceraldehyde 3-phosphate. Sedoheptulose 7-phosphate + D-Glyceraldehyde 3-phosphate <=> D-Ribose 5-phosphate + D-Xylulose 5-phosphate (R01641, EC 2.2.1.1). Catalysed by transketolase: Acid_0656, Acid_0657, Acid_1936, Acid_2452, Acid_2453, Acid_3864.
7) Sedoheptulose 7-phosphate + D-Glyceraldehyde 3-phosphate <=> D-Erythrose 4-phosphate + D-Fructose 6-phosphate (R08575, EC 2.2.1.2). Catalysed by transaldolase: Acid_0551, Acid_5808, Acid_6703.
8) D-Erythrose 4-phosphate + D-Xylulose 5-phosphate <=> D-Fructose 6-phosphate + D-Glyceraldehyde 3-phosphate. D-Fructose 6-phosphate + D-Glyceraldehyde 3-phosphate <=> D-Erythrose 4-phosphate + D-Xylulose 5-phosphate (R01067, EC 2.2.1.1). Catalysed by transketolase: Acid_0656, Acid_0657, Acid_1936, Acid_2452, Acid_2453, Acid_3864.
9) D-Fructose 6-phosphate <=> alpha-D-Glucose 6-phosphate. alpha-D-Glucose 6-phosphate <=> D-Fructose 6-phosphate (R13199, EC 5.3.1.9). Catalysed by glucose-6-phosphate isomerase: Acid_1923.
10) alpha-D-Glucose 6-phosphate <=> beta-D-Glucose 6-phosphate (R02739, EC 5.1.3.15, 5.3.1.9). Catalysed by glucose-6-phosphate 1-epimerase: Acid_7259; glucose-6-phosphate isomerase: Acid_1923.

## Valine/isoleucine biosynthesis, pyruvate => valine / 2-oxobutanoate => isoleucine (module M00019, complete in this genome)
1) Pyruvate <=> (S)-2-Acetolactate. (S)-2-Acetolactate + CO2 <=> 2 Pyruvate (R00226, EC 2.2.1.6). Catalysed by acetolactate synthase I/II/III large subunit: Acid_0180, Acid_2243, Acid_3099, Acid_6848; acetolactate synthase I/III small subunit: Acid_0179.
2) (S)-2-Acetolactate <=> 3-Hydroxy-3-methyl-2-oxobutanoic acid (R05071, EC 1.1.1.86). Catalysed by ketol-acid reductoisomerase: Acid_0178.
3) 3-Hydroxy-3-methyl-2-oxobutanoic acid => (R)-2,3-Dihydroxy-3-methylbutanoate. (R)-2,3-Dihydroxy-3-methylbutanoate + NADP+ <=> 3-Hydroxy-3-methyl-2-oxobutanoic acid + NADPH + H+ (R04440, EC 1.1.1.86). Catalysed by ketol-acid reductoisomerase: Acid_0178.
* Alternative to steps 2-3: (S)-2-Acetolactate => (R)-2,3-Dihydroxy-3-methylbutanoate. (R)-2,3-Dihydroxy-3-methylbutanoate + NADP+ <=> (S)-2-Acetolactate + NADPH + H+ (R04439, EC 1.1.1.86). Catalysed by ketol-acid reductoisomerase: Acid_0178.
4) (R)-2,3-Dihydroxy-3-methylbutanoate <=> 3-Methyl-2-oxobutanoic acid. (R)-2,3-Dihydroxy-3-methylbutanoate <=> 3-Methyl-2-oxobutanoic acid + H2O (R04441, EC 4.2.1.9). Catalysed by dihydroxy-acid dehydratase: Acid_0606.
5) 3-Methyl-2-oxobutanoic acid <=> L-Valine. L-Valine + 2-Oxoglutarate <=> 3-Methyl-2-oxobutanoic acid + L-Glutamate (R01214, EC 2.6.1.42). Catalysed by branched-chain amino acid aminotransferase: Acid_5573, Acid_7670.
6) New starting compound: 2-Oxobutanoate <=> (S)-2-Aceto-2-hydroxybutanoate. Pyruvate + 2-Oxobutanoate <=> (S)-2-Aceto-2-hydroxybutanoate + CO2 (R08648, EC 2.2.1.6). Catalysed by acetolactate synthase I/II/III large subunit: Acid_0180, Acid_2243, Acid_3099, Acid_6848; acetolactate synthase I/III small subunit: Acid_0179.
7) (S)-2-Aceto-2-hydroxybutanoate <=> (R)-3-Hydroxy-3-methyl-2-oxopentanoate (R05069, EC 1.1.1.86). Catalysed by ketol-acid reductoisomerase: Acid_0178.
8) (R)-3-Hydroxy-3-methyl-2-oxopentanoate => (R)-2,3-Dihydroxy-3-methylpentanoate. (R)-2,3-Dihydroxy-3-methylpentanoate + NADP+ <=> (R)-3-Hydroxy-3-methyl-2-oxopentanoate + NADPH + H+ (R05068, EC 1.1.1.86). Catalysed by ketol-acid reductoisomerase: Acid_0178.
9) (R)-2,3-Dihydroxy-3-methylpentanoate <=> (S)-3-Methyl-2-oxopentanoic acid. (R)-2,3-Dihydroxy-3-methylpentanoate <=> (S)-3-Methyl-2-oxopentanoic acid + H2O (R05070, EC 4.2.1.9). Catalysed by dihydroxy-acid dehydratase: Acid_0606.
10) (S)-3-Methyl-2-oxopentanoic acid <=> L-Isoleucine. L-Isoleucine + 2-Oxoglutarate <=> (S)-3-Methyl-2-oxopentanoic acid + L-Glutamate (R02199, EC 2.6.1.42). Catalysed by branched-chain amino acid aminotransferase: Acid_5573, Acid_7670.

## De novo purine biosynthesis, PRPP + glutamine => IMP (module M00048, complete in this genome)
1) 5-Phospho-alpha-D-ribose 1-diphosphate + L-Glutamine <=> 5-Phosphoribosylamine. 5-Phosphoribosylamine + Diphosphate + L-Glutamate <=> L-Glutamine + 5-Phospho-alpha-D-ribose 1-diphosphate + H2O (R01072, EC 2.4.2.14). Catalysed by amidophosphoribosyltransferase: Acid_5945.
2) 5-Phosphoribosylamine <=> 5'-Phosphoribosylglycinamide. ATP + 5-Phosphoribosylamine + Glycine <=> ADP + Orthophosphate + 5'-Phosphoribosylglycinamide (R04144, EC 6.3.4.13). Catalysed by phosphoribosylamine---glycine ligase: Acid_0014.
3) 5'-Phosphoribosylglycinamide <=> 5'-Phosphoribosyl-N-formylglycinamide. 10-Formyltetrahydrofolate + 5'-Phosphoribosylglycinamide <=> Tetrahydrofolate + 5'-Phosphoribosyl-N-formylglycinamide (R04325, EC 2.1.2.2). Catalysed by phosphoribosylglycinamide formyltransferase 1: Acid_6723.
4) 5'-Phosphoribosyl-N-formylglycinamide <=> 2-(Formamido)-N1-(5'-phosphoribosyl)acetamidine. ATP + 5'-Phosphoribosyl-N-formylglycinamide + L-Glutamine + H2O <=> ADP + Orthophosphate + 2-(Formamido)-N1-(5'-phosphoribosyl)acetamidine + L-Glutamate (R04463, EC 6.3.5.3). Catalysed by phosphoribosylformylglycinamidine synthase subunit PurS: Acid_7304; phosphoribosylformylglycinamidine synthase subunit PurQ / glutaminase: Acid_5943; phosphoribosylformylglycinamidine synthase subunit PurL: Acid_5944.
5) 2-(Formamido)-N1-(5'-phosphoribosyl)acetamidine <=> Aminoimidazole ribotide. ATP + 2-(Formamido)-N1-(5'-phosphoribosyl)acetamidine <=> ADP + Orthophosphate + Aminoimidazole ribotide (R04208, EC 6.3.3.1). Catalysed by phosphoribosylformylglycinamidine cyclo-ligase: Acid_6722.
6) Aminoimidazole ribotide <=> 5-Carboxyamino-1-(5-phospho-D-ribosyl)imidazole. ATP + Aminoimidazole ribotide + HCO3- <=> ADP + Orthophosphate + 5-Carboxyamino-1-(5-phospho-D-ribosyl)imidazole (R07404, EC 6.3.4.18). Catalysed by 5-(carboxyamino)imidazole ribonucleotide synthase: Acid_5043.
7) 5-Carboxyamino-1-(5-phospho-D-ribosyl)imidazole <=> 1-(5-Phospho-D-ribosyl)-5-amino-4-imidazolecarboxylate (R07405, EC 5.4.99.18). Catalysed by 5-(carboxyamino)imidazole ribonucleotide mutase: Acid_5042.
8) 1-(5-Phospho-D-ribosyl)-5-amino-4-imidazolecarboxylate <=> 1-(5'-Phosphoribosyl)-5-amino-4-(N-succinocarboxamide)-imidazole. ATP + 1-(5-Phospho-D-ribosyl)-5-amino-4-imidazolecarboxylate + L-Aspartate <=> ADP + Orthophosphate + 1-(5'-Phosphoribosyl)-5-amino-4-(N-succinocarboxamide)-imidazole (R04591, EC 6.3.2.6). Catalysed by phosphoribosylaminoimidazole-succinocarboxamide synthase: Acid_5250.
9) 1-(5'-Phosphoribosyl)-5-amino-4-(N-succinocarboxamide)-imidazole <=> 1-(5'-Phosphoribosyl)-5-amino-4-imidazolecarboxamide. 1-(5'-Phosphoribosyl)-5-amino-4-(N-succinocarboxamide)-imidazole <=> Fumarate + 1-(5'-Phosphoribosyl)-5-amino-4-imidazolecarboxamide (R04559, EC 4.3.2.2). Catalysed by adenylosuccinate lyase: Acid_2438.
10) 1-(5'-Phosphoribosyl)-5-amino-4-imidazolecarboxamide <=> 1-(5'-Phosphoribosyl)-5-formamido-4-imidazolecarboxamide. 10-Formyltetrahydrofolate + 1-(5'-Phosphoribosyl)-5-amino-4-imidazolecarboxamide <=> Tetrahydrofolate + 1-(5'-Phosphoribosyl)-5-formamido-4-imidazolecarboxamide (R04560, EC 2.1.2.3). Catalysed by phosphoribosylaminoimidazolecarboxamide formyltransferase / IMP cyclohydrolase: Acid_6430.
11) 1-(5'-Phosphoribosyl)-5-formamido-4-imidazolecarboxamide <=> IMP. IMP + H2O <=> 1-(5'-Phosphoribosyl)-5-formamido-4-imidazolecarboxamide (R01127, EC 3.5.4.10). Catalysed by phosphoribosylaminoimidazolecarboxamide formyltransferase / IMP cyclohydrolase: Acid_6430.

## Glycolysis (Embden-Meyerhof pathway), glucose => pyruvate (module M00001, complete in this genome)
1) alpha-D-Glucose <=> alpha-D-Glucose 6-phosphate. ATP + alpha-D-Glucose <=> ADP + alpha-D-Glucose 6-phosphate (R01786, EC 2.7.1.2). Catalysed by glucokinase: Acid_1070; glucokinase: Acid_0682, Acid_0809, Acid_2864, Acid_5174, Acid_7258.
2) alpha-D-Glucose 6-phosphate <=> D-Fructose 6-phosphate. Reaction R13199 (Acid_1923), as in step 9 of module M00004.
3) D-Fructose 6-phosphate <=> D-Fructose 1,6-bisphosphate. ATP + D-Fructose 6-phosphate <=> ADP + D-Fructose 1,6-bisphosphate (R00756, EC 2.7.1.11). Catalysed by 6-phosphofructokinase 2: Acid_0818; ATP-dependent phosphofructokinase / diphosphate-dependent phosphofructokinase: Acid_4739.
4) D-Fructose 1,6-bisphosphate <=> Glycerone phosphate + D-Glyceraldehyde 3-phosphate (R01068, EC 4.1.2.13). Catalysed by fructose-bisphosphate aldolase, class II: Acid_3936.
5) Glycerone phosphate <=> D-Glyceraldehyde 3-phosphate. D-Glyceraldehyde 3-phosphate <=> Glycerone phosphate (R01015, EC 5.3.1.1). Catalysed by triosephosphate isomerase (TIM): Acid_6502.
6) D-Glyceraldehyde 3-phosphate <=> 3-Phospho-D-glyceroyl phosphate. D-Glyceraldehyde 3-phosphate + Orthophosphate + NAD+ <=> 3-Phospho-D-glyceroyl phosphate + NADH + H+ (R01061, EC 1.2.1.12). Catalysed by glyceraldehyde 3-phosphate dehydrogenase (phosphorylating): Acid_7375.
7) 3-Phospho-D-glyceroyl phosphate <=> 3-Phospho-D-glycerate. ATP + 3-Phospho-D-glycerate <=> ADP + 3-Phospho-D-glyceroyl phosphate (R01512, EC 2.7.2.3). Catalysed by phosphoglycerate kinase: Acid_4421.
8) 3-Phospho-D-glycerate <=> 2-Phospho-D-glycerate. 2-Phospho-D-glycerate <=> 3-Phospho-D-glycerate (R01518, EC 5.4.2.11). Catalysed by 2,3-bisphosphoglycerate-dependent phosphoglycerate mutase: Acid_4374.
9) 2-Phospho-D-glycerate <=> Phosphoenolpyruvate. 2-Phospho-D-glycerate <=> Phosphoenolpyruvate + H2O (R00658, EC 4.2.1.11). Catalysed by enolase 1/2/3: Acid_4373.
10) Phosphoenolpyruvate <=> Pyruvate. ATP + Pyruvate <=> ADP + Phosphoenolpyruvate (R00200, EC 2.7.1.40). Catalysed by pyruvate kinase: Acid_5001.

## Heme biosynthesis, bacteria, glutamyl-tRNA => coproporphyrin III => heme (module M00926, complete in this genome)
1) L-Glutamyl-tRNA(Glu) <=> (S)-4-Amino-5-oxopentanoate. L-Glutamyl-tRNA(Glu) + NADPH + H+ <=> (S)-4-Amino-5-oxopentanoate + tRNA(Glu) + NADP+ (R04109, EC 1.2.1.70). Catalysed by glutamyl-tRNA reductase: Acid_3178.
2) (S)-4-Amino-5-oxopentanoate <=> 5-Aminolevulinate. 5-Aminolevulinate <=> (S)-4-Amino-5-oxopentanoate (R02272, EC 5.4.3.8). Catalysed by glutamate-1-semialdehyde 2,1-aminomutase: Acid_4251.
3) 5-Aminolevulinate <=> Porphobilinogen. 2 5-Aminolevulinate <=> Porphobilinogen + 2 H2O (R00036, EC 4.2.1.24). Catalysed by porphobilinogen synthase: Acid_2458.
4) Porphobilinogen <=> Hydroxymethylbilane. 4 Porphobilinogen + H2O <=> Hydroxymethylbilane + 4 Ammonia (R00084, EC 2.5.1.61). Catalysed by hydroxymethylbilane synthase: Acid_3179.
5) Hydroxymethylbilane <=> Uroporphyrinogen III. Hydroxymethylbilane <=> Uroporphyrinogen III + H2O (R03165, EC 4.2.1.75). Catalysed by uroporphyrinogen-III synthase: Acid_0188, Acid_0761; uroporphyrinogen III methyltransferase / synthase: Acid_3181.
6) Uroporphyrinogen III <=> Coproporphyrinogen III. Uroporphyrinogen III <=> Coproporphyrinogen III + 4 CO2 (R03197, EC 4.1.1.37). Catalysed by uroporphyrinogen decarboxylase: Acid_5202.
7) Coproporphyrinogen III <=> Coproporphyrin III. Coproporphyrinogen III + 3 Oxygen <=> Coproporphyrin III + 3 Hydrogen peroxide (R04178, EC 1.3.3.15). Catalysed by protoporphyrinogen/coproporphyrinogen III oxidase: Acid_5204.
8) Coproporphyrin III <=> Fe-coproporphyrin III. Fe-coproporphyrin III + 2 H+ <=> Coproporphyrin III + Fe2+ (R11329, EC 4.99.1.9). Catalysed by protoporphyrin/coproporphyrin ferrochelatase: Acid_1029, Acid_5203.
9) Fe-coproporphyrin III <=> Heme. Fe-coproporphyrin III + 2 Hydrogen peroxide <=> Heme + 2 CO2 + 4 H2O (R11522, EC 1.3.98.5). Catalysed by hydrogen peroxide-dependent heme synthase: Acid_0345.

## Gluconeogenesis, oxaloacetate => fructose-6P (module M00003, complete in this genome)
1) Oxaloacetate <=> Phosphoenolpyruvate. ATP + Oxaloacetate <=> ADP + Phosphoenolpyruvate + CO2 (R00341, EC 4.1.1.49). Catalysed by phosphoenolpyruvate carboxykinase (ATP): Acid_1079, Acid_3468.
2) Phosphoenolpyruvate <=> 2-Phospho-D-glycerate. Reaction R00658 (Acid_4373), as in step 9 of module M00001.
3) 2-Phospho-D-glycerate <=> 3-Phospho-D-glycerate. Reaction R01518 (Acid_4374), as in step 8 of module M00001.
4) 3-Phospho-D-glycerate <=> 3-Phospho-D-glyceroyl phosphate. Reaction R01512 (Acid_4421), as in step 7 of module M00001.
5) 3-Phospho-D-glyceroyl phosphate <=> D-Glyceraldehyde 3-phosphate. Reaction R01061 (Acid_7375), as in step 6 of module M00001.
6) D-Glyceraldehyde 3-phosphate <=> Glycerone phosphate. Reaction R01015 (Acid_6502), as in step 5 of module M00001.
7) Glycerone phosphate + D-Glyceraldehyde 3-phosphate <=> D-Fructose 1,6-bisphosphate. Reaction R01068 (Acid_3936), as in step 4 of module M00001.
8) D-Fructose 1,6-bisphosphate <=> D-Fructose 6-phosphate. D-Fructose 1,6-bisphosphate + H2O <=> D-Fructose 6-phosphate + Orthophosphate (R00762, EC 3.1.3.11). Catalysed by fructose-1,6-bisphosphatase II / sedoheptulose-1,7-bisphosphatase: Acid_7175.

## Siroheme biosynthesis, glutamyl-tRNA => siroheme (module M00846, complete in this genome)
1) L-Glutamyl-tRNA(Glu) <=> (S)-4-Amino-5-oxopentanoate. Reaction R04109 (Acid_3178), as in step 1 of module M00926.
2) (S)-4-Amino-5-oxopentanoate <=> 5-Aminolevulinate. Reaction R02272 (Acid_4251), as in step 2 of module M00926.
3) 5-Aminolevulinate <=> Porphobilinogen. Reaction R00036 (Acid_2458), as in step 3 of module M00926.
4) Porphobilinogen <=> Hydroxymethylbilane. Reaction R00084 (Acid_3179), as in step 4 of module M00926.
5) Hydroxymethylbilane <=> Uroporphyrinogen III. Reaction R03165 (Acid_0188, Acid_0761, Acid_3181), as in step 5 of module M00926.
6) Uroporphyrinogen III <=> Precorrin 2. 2 S-Adenosyl-L-methionine + Uroporphyrinogen III <=> 2 S-Adenosyl-L-homocysteine + Precorrin 2 (R03194, EC 2.1.1.107). Catalysed by uroporphyrin-III C-methyltransferase: Acid_0181; uroporphyrinogen III methyltransferase / synthase: Acid_3181.
7) Precorrin 2 <=> Sirohydrochlorin. Precorrin 2 + NAD+ <=> Sirohydrochlorin + NADH + H+ (R03947, EC 1.3.1.76). Catalysed by precorrin-2 dehydrogenase: Acid_1039.
8) Sirohydrochlorin <=> Siroheme. Siroheme + 2 H+ <=> Fe2+ + Sirohydrochlorin (R02864, EC 4.99.1.4). Catalysed by sirohydrochlorin ferrochelatase: Acid_7485.

## PreQ1 biosynthesis, GTP => 7-Aminomethyl-7-deazaguanine (module M00988, complete in this genome)
1) GTP <=> Formamidopyrimidine nucleoside triphosphate. GTP + H2O <=> Formamidopyrimidine nucleoside triphosphate (R00428, EC 3.5.4.16). Catalysed by GTP cyclohydrolase IA: Acid_1565.
2) Formamidopyrimidine nucleoside triphosphate <=> 2,5-Diaminopyrimidine nucleoside triphosphate. Formamidopyrimidine nucleoside triphosphate + H2O <=> 2,5-Diaminopyrimidine nucleoside triphosphate + Formate (R05046, EC 3.5.4.16). Catalysed by GTP cyclohydrolase IA: Acid_1565.
3) 2,5-Diaminopyrimidine nucleoside triphosphate <=> 2,5-Diamino-6-(5'-triphosphoryl-3',4'-trihydroxy-2'-oxopentyl)-amino-4-oxopyrimidine (R05048, EC 3.5.4.16). Catalysed by GTP cyclohydrolase IA: Acid_1565.
4) 2,5-Diamino-6-(5'-triphosphoryl-3',4'-trihydroxy-2'-oxopentyl)-amino-4-oxopyrimidine <=> 7,8-Dihydroneopterin 3'-triphosphate. 7,8-Dihydroneopterin 3'-triphosphate + H2O <=> 2,5-Diamino-6-(5'-triphosphoryl-3',4'-trihydroxy-2'-oxopentyl)-amino-4-oxopyrimidine (R04639, EC 3.5.4.16). Catalysed by GTP cyclohydrolase IA: Acid_1565.
5) 7,8-Dihydroneopterin 3'-triphosphate <=> 6-Carboxy-5,6,7,8-tetrahydropterin. 7,8-Dihydroneopterin 3'-triphosphate + H2O <=> 6-Carboxy-5,6,7,8-tetrahydropterin + Acetaldehyde + Triphosphate (R09959, EC 4.1.2.50). Catalysed by 6-pyruvoyltetrahydropterin/6-carboxytetrahydropterin synthase: Acid_1041, Acid_1563, Acid_1564.
6) 6-Carboxy-5,6,7,8-tetrahydropterin <=> 7-Carboxy-7-carbaguanine. 6-Carboxy-5,6,7,8-tetrahydropterin <=> 7-Carboxy-7-carbaguanine + Ammonia (R10002, EC 4.3.99.3). Catalysed by 7-carboxy-7-deazaguanine synthase: Acid_0302.
7) 7-Carboxy-7-carbaguanine <=> 7-Cyano-7-carbaguanine. 2 ATP + Ammonia + 7-Carboxy-7-carbaguanine <=> 2 AMP + 2 Diphosphate + 7-Cyano-7-carbaguanine (R09978, EC 6.3.4.20). Catalysed by 7-cyano-7-deazaguanine synthase: Acid_0303.
